Penicillin and cephalosporin biosynthesis - Bacillus velezensis UCMB5033
KEGG pathway bama00311
Organism: Bacillus velezensis UCMB5033 (Prokaryotes > Bacteria > Bacilli > Bacillus)
Genes are placed on KEGG's reference pathway by orthology. The organism may not use every step.
Class: Metabolism > Biosynthesis of other secondary metabolites

## Reactions
* Cephalosporin C => Deacetylcephalosporin C. Cephalosporin C + H2O <=> Deacetylcephalosporin C + Acetate (R03062, EC 3.1.1.41). Catalysed by cephalosporin-C deacetylase: cah (RBAU_0315).
* Penicillin => 6-Aminopenicillanate. Penicillin + H2O <=> Carboxylate + 6-Aminopenicillanate (R02170, EC 3.5.1.11). Catalysed by penicillin V amidase: yxeI (RBAU_3724).
* Penicillin => Penicilloic acid. Penicillin + H2O <=> Penicilloic acid (R06363, EC 3.5.2.6). Catalysed by beta-lactamase class A: penP (RBAU_1162).
